One subsystem of SRR9205905.asm1 (Gibbons-Lab/2021_microbiome_course_data), a genome-scale metabolic model of an organism or community that the file does not name: 17 reactions and 23 genes.
The model file names no subsystems; reactions are grouped by the subsystem or pathway that their identifiers have in BiGG, VMH, KEGG or MetaCyc, so a group may be only a fragment of its pathway.

reaction | equation | compartment | EC | gene rule | PMID
Aminopropanol dehydrogenase reversible | Aminoacetone + H+ + NADH <=> 1-Aminopropan-2-ol + NAD+ | cytosol | 1.1.1.75, 2.3.1.37 | - | -
Aspartate kinase | L-Aspartate + ATP <=> 4-Phospho-L-aspartate + ADP | cytosol | 2.7.2.4 | k141_21_197 or k141_21_230 or k141_45_127 | -
Aspartate-semialdehyde dehydrogenase | L-Aspartate 4-semialdehyde + NADP+ + Phosphate <=> 4-Phospho-L-aspartate + H+ + NADPH | cytosol | 1.2.1.11 | k141_21_82 | -
L-allo-threonine dehydrogenase | L-Allo-threonine + NADP+ <=> L-2-Amino-3-oxobutanoate + H+ + NADPH | cytosol | 1.1.1.381 | k141_48_98 | -
Homoserine dehydrogenase (NADPH) | L-Homoserine + NADP+ <=> L-Aspartate 4-semialdehyde + H+ + NADPH | cytosol | 1.1.1.3 | k141_21_230 | -
Dihydrodipicolinate synthase | L-Aspartate 4-semialdehyde + Pyruvate => 2,3-Dihydrodipicolinate + 2 H2O + H+ | cytosol | - | k141_18_29 | -
Dihydrodipicolinate reductase (NADPH) | 2,3-Dihydrodipicolinate + H+ + NADPH => NADP+ + 2,3,4,5-Tetrahydrodipicolinate | cytosol | 1.3.1.26 | k141_32_21 | -
Tetrahydrodipicolinate succinylase | H2O + Succinyl-CoA + 2,3,4,5-Tetrahydrodipicolinate => CoA + N-Succinyl-2-L-amino-6-oxoheptanedioate | cytosol | 2.3.1.117 | k141_18_164 or k141_22_28 | -
Succinyldiaminopimelate transaminase | 2-Oxoglutarate + N-Succinyl-LL-2,6-diaminoheptanedioate <=> L-Glutamate + N-Succinyl-2-L-amino-6-oxoheptanedioate | cytosol | 2.6.1.17 | k141_21_155 or k141_21_217 or k141_37_26 or k141_45_263 or k141_56_435 or k141_5_283 | -
Phospho-L-threonine phosphatase (periplasmic) | H2O + L-Threonine O-3-phosphate => Phosphate + L-Threonine | periplasm | 3.1.3 | k141_38_8 | -
Succinyl-diaminopimelate desuccinylase | H2O + N-Succinyl-LL-2,6-diaminoheptanedioate => LL-2,6-Diaminoheptanedioate + Succinate | cytosol | 3.5.1.18 | k141_56_327 | -
Diaminopimelate epimerase | LL-2,6-Diaminoheptanedioate <=> Meso-2,6-Diaminoheptanedioate | cytosol | 5.1.1.7 | k141_18_231 | -
Diaminopimelate decarboxylase | Meso-2,6-Diaminoheptanedioate + H+ => CO2 + L-Lysine | cytosol | 4.1.1.20 | k141_45_126 | -
Lysine decarboxylase | H+ + L-Lysine => 1,5-Diaminopentane + CO2 | cytosol | 4.1.1.18 | k141_10_108 | -
L-allo-Threonine Aldolase | L-Allo-threonine => Acetaldehyde + Glycine | cytosol | - | k141_3_37 or k141_5_500 | -
Threonine synthase | H2O + O-Phospho-L-homoserine => Phosphate + L-Threonine | cytosol | 4.2.3.1 | k141_21_232 | -
Threonine aldolase | L-Threonine => Acetaldehyde + Glycine | cytosol | 4.1.2.48, 4.1.2.5 | k141_3_37 or k141_5_500 | -

Genes: k141_21_82, k141_21_197, k141_21_230, k141_45_127, k141_48_98, k141_45_126, k141_18_231, k141_32_21, k141_18_29, k141_10_108, k141_38_8, k141_56_327, k141_21_155, k141_21_217, k141_37_26, k141_45_263, k141_56_435, k141_5_283, k141_18_164, k141_22_28, k141_3_37, k141_5_500, k141_21_232

Subsystem: Threonine and Lysine Metabolism